# De Novo Triacylglycerol Biosynthesis TG(i-21:0/i-17:0/i-20:0) (SMP0041401, PW042305)

Organism: Homo sapiens
Category: Metabolic

## Description
A triglyceride (TG, triacylglycerol, TAG, or triacylglyceride) is an ester derived from glycerol and three fatty acids. Triglycerides are the main constituents of body fat in humans and other animals, as well as vegetable fat. They are also present in the blood to enable the bidirectional transference of adipose fat and blood glucose from the liver, and are a major component of human skin oils. (Wikipedia) De novo biosynthesis of triglycerides is also known as the phosphatidic acid pathway, and it is mainly associated with the liver and adipose tissue. All membrane-localized enzymes are coloured dark green in the image. First, dihydroxyacetone phosphate (or glycerone phosphate) from glycolysis is used by the cytosolic enzyme glycerol-3-phosphate dehydrogenase [NAD(+)] to synthesize sn-glycerol 3-phosphate. Second, the mitochondrial outer membrane enzyme glycerol-3-phosphate acyltransferase esterifies an acyl-group to the sn-1 position of sn-glycerol 3-phosphate to form 1-acyl-sn-glycerol 3-phosphate (lysophosphatidic acid or LPA). The next three steps are localized to the endoplasmic reticulum membrane. The enzyme 1-acyl-sn-glycerol-3-phosphate acyltransferase converts LPA into phosphatidic acid (1,2-diacyl-sn-glycerol 3-phosphate) by esterifying an acyl-group to the sn-2 position of the glycerol backbone. Next, magnesium-dependent phosphatidate phosphatase catalyzes the conversion of phosphatidic acid into diacylglycerol. Last, the enzyme diacylglycerol O-acyltransferase synthesizes triacylglycerol from diacylglycerol and a fatty acyl-CoA.

## Proteins
Glycerol-3-phosphate acyltransferase 1, mitochondrial (GPAM, Q9HCL2); Glycerol-3-phosphate dehydrogenase [NAD(+)], cytoplasmic (GPD1, P21695); 1-acyl-sn-glycerol-3-phosphate acyltransferase alpha (AGPAT1, Q99943); Diacylglycerol O-acyltransferase 1 (DGAT1, O75907); Phosphatidate phosphatase LPIN1 (LPIN1, Q14693)

## Metabolites
Coenzyme A; DG(i-21:0/i-17:0/0:0); Dihydroxyacetone phosphate; Glycerol 3-phosphate; Hydrogen Ion; Isoeicosanoyl-CoA; Isoheneicosanoyl-CoA; Isoheptadecanoyl-CoA; LPA(i-21:0/0:0); NAD; NADH; PA(i-21:0/i-17:0); Phosphate; TG(i-21:0/i-17:0/i-20:0); Water

## Steps
1. NADH + Dihydroxyacetone phosphate + Hydrogen Ion => NAD + Glycerol 3-phosphate; catalyst: Glycerol-3-phosphate dehydrogenase [NAD(+)], cytoplasmic (GPD1)
2. Isoheneicosanoyl-CoA + Glycerol 3-phosphate => Coenzyme A + LPA(i-21:0/0:0); catalyst: Glycerol-3-phosphate acyltransferase 1, mitochondrial (GPAM)
3. LPA(i-21:0/0:0) + Isoheptadecanoyl-CoA => Coenzyme A + PA(i-21:0/i-17:0); catalyst: 1-acyl-sn-glycerol-3-phosphate acyltransferase alpha (AGPAT1)
4. Water + PA(i-21:0/i-17:0) => DG(i-21:0/i-17:0/0:0) + Phosphate; catalyst: Phosphatidate phosphatase LPIN1 (LPIN1)
5. DG(i-21:0/i-17:0/0:0) + Isoeicosanoyl-CoA => Coenzyme A + TG(i-21:0/i-17:0/i-20:0); catalyst: Diacylglycerol O-acyltransferase 1 (DGAT1)

## Linked pathways
Glycolysis via Dihydroxyacetone phosphate

## References
PMID 18238778, PMID 21873652, PMID 16214399, PMID 8944226, PMID 24549054, PMID 7772607, PMID 14702039, PMID 17974005